Cofactor biosynthesis: Carnitine biosynthesis in an organism or community that the file does not name
Subsystem of iLB1027_lipid (pwendering/respiration_modelling), a genome-scale metabolic model of an organism or community that the file does not name. It holds 5 reactions and 4 genes.

1. Trimethyl lysine methyltransferase
   3 S-Adenosyl-L-methionine + L-Lysine => 3 H+ + 3 S-Adenosyl-L-homocysteine + N6,N6,N6-Trimethyl-L-lysine  (cytoplasm)
   Note: Needs GPR. Trimethyllysine for carnitine biosyntheis. Probable source is degradation of post-translationally modified proteins. De novo synthesis has been seen in some fungi.

2. Trimethyl lysine dioxygenase, EC 1.14.11.8
   Oxygen + 2-Oxoglutarate + N6,N6,N6-Trimethyl-L-lysine => CO2 + Succinate + 3-Hydroxy-N6,N6,N6-trimethyl-L-lysine  (mitochondrion)
   Genes: 303045
   Note: Based on homology to enzymes in Candida albicans as characterized in doi:10.1096/fj.08-127985.

3. 3-hydroxy-trimethyl lysine aldolase, EC 4.1.2.-
   3-Hydroxy-N6,N6,N6-trimethyl-L-lysine => Glycine + 4-Trimethylammoniobutanal  (mitochondrion)
   Genes: 307179
   Note: Enzyme is catagorized as a low-affinity threonine aldolase; however, has homology to the 3 hydroxy-trimethyl-lysine aldolase of Candida albicans as characterized in doi:10.1096/fj.08-127985.

4. Trimethylammoniobutanal dehydrogenase, EC 1.2.3.1
   H2O + NAD+ + 4-Trimethylammoniobutanal => 2 H+ + NADH + Gamma-Butyrobetaine  (mitochondrion)
   Genes: 309080
   Note: Gene is a generic aldehyde dehydrogenase that has not been proven to catalyze this exact reaction.

5. Gamma-butyrobetaine dioxygenase, EC 1.14.11.1
   Oxygen + 2-Oxoglutarate + Gamma-Butyrobetaine => CO2 + Succinate + L-Carnitine  (mitochondrion)
   Genes: 305305
   Note: Based on homology to enzymes in Candida albicans as characterized in doi:10.1096/fj.08-127985.